allOutput (diCenzo-GC/S_meliloti_pSymA_swapping): Carotenoid biosynthesis
Organism: an organism or community that the file does not name
3 reactions and 1 gene.
The model file names no subsystems; reactions are grouped by the subsystem or pathway that their identifiers have in BiGG, VMH, KEGG or MetaCyc, so a group may be only a fragment of its pathway.

1. Geranylgeranyl-diphosphate:geranylgeranyl-diphosphate (rxn01489_c0), EC 2.5.1.32, 2.5.1.99
   2 Geranylgeranyl diphosphate → PPi + Prephytoene diphosphate  (cytosol)
   Genes: smc02055 or (smc02055)

2. prephytoene diphosphate:geranylgeranyl-diphosphate (rxn02945_c0), EC 2.5.1.32
   Prephytoene diphosphate → PPi + 15-cis-Phytoene  (cytosol)
   Genes: smc02055 or (smc02055)

3. prephytoene diphosphate:geranylgeranyl-diphosphate (rxn05031_c0), EC 2.5.1.32
   Prephytoene diphosphate → PPi + Phytoene  (cytosol)
   Genes: smc02055 or (smc02055)